657310.3 (emmamglass/PATHGENN): Tryptophan metabolism
Organism: Enterococcus faecalis
5 reactions and 9 genes.
The model file names no subsystems; reactions are grouped by the subsystem or pathway that their identifiers have in BiGG, VMH, KEGG or MetaCyc, so a group may be only a fragment of its pathway.
Gene identifiers with a prefix, such as sur:STAUR_2724, appear to be sequence matches in KEGG and can belong to other species.

reaction | equation | compartment | EC | gene rule | PMID
rxn02743_c: 2-Aminomuconate Aminohydrolase | o-Aminomuconate + H2O => 4-Oxalocrotonate + NH3 | cytosol | 3.5.99.5 | sur:STAUR_2724 or cber:B5D82_03520 | -
rxn38702_c: Indole Acetamide Hydrolase | Indole-3-acetamide + H2O => Indoleacetate + NH3 | cytosol | 3.5.1.4 | lagg:B0E33_10030 or spm:spyM18_2055 or ene:ENT_23670 or efs:EFS1_2418 or vei:Veis_0353 | -
rxn31901_c: Indole-3-acetaldehyde:NAD+ oxidoreductase | Indoleacetaldehyde + H2O + NAD <=> NADH + 2 H+ + Indoleacetate | cytosol | 1.2.1.3 | ene:ENT_03190 | -
rxn33432_c: 5-Hydroxyindoleacetaldehyde:NAD+ oxidoreductase | 5-Hydroxyindoleacetaldehyde + H2O + NAD <=> 5-Hydroxyindoleacetate + NADH + 2 H+ | cytosol | 1.2.1.3 | ene:ENT_03190 | -
rxn11962_c: Hydorogen-peroxide:hydrogen-peroxide oxidoreductase | 2 3-Hydroxyanthranilate + 4 O2 => 2 O2- + Cinnavalininate + 2 H2O2 + 2 H+ | cytosol | 1.11.1.21, 1.11.1.6 | rsa:RSal33209_0845 | -

Genes: sur:STAUR_2724, cber:B5D82_03520, lagg:B0E33_10030, spm:spyM18_2055, ene:ENT_23670, efs:EFS1_2418, vei:Veis_0353, ene:ENT_03190, rsa:RSal33209_0845